588.252 (emmamglass/ProbioticsAndWomensHealth): Ether lipid metabolism
Organism: Providencia stuartii
3 reactions and 3 genes.
The model file names no subsystems; reactions are grouped by the subsystem or pathway that their identifiers have in BiGG, VMH, KEGG or MetaCyc, so a group may be only a fragment of its pathway.
Gene identifiers with a prefix, such as pvc:G3341_18095, appear to be sequence matches in KEGG and can belong to other species.

- 1-Radyl-2-acyl-sn-glycero-3-phosphocholine + H2O <=> Carboxylic acid + 1-Alkyl-sn-glycero-3-phosphocholine + H+ in the cytosol. Plasmanylcholine 2-acylhydrolase (EC 3.1.1.4), encoded by pvc:G3341_18095.
- Plasmenylethanolamine + H2O <=> 1-Alkenylglycerophosphoethanolamine + Carboxylic acid + H+ in the cytosol. Plasmenylethanolamine 2-acylhydrolase (EC 3.1.1.4), encoded by pvc:G3341_18095.
- H2O + Plasmenylethanolamine <=> Aminoethanol + 2-Acyl-1-(1-alkenyl)-sn-glycero-3-phosphate + H+ in the cytosol. R07385 (EC 3.1.4.4), encoded by wpp:DEJ70_06740 or mmas:MYMAC_006444.

Genes: pvc:G3341_18095, wpp:DEJ70_06740, mmas:MYMAC_006444